One subsystem of EMBL GEMs Desulfotomaculum guttoideum DSM 4024, a genome-scale metabolic model of Desulfotomaculum guttoideum DSM 4024: 5 reactions and 3 genes.
The model file names no subsystems; reactions are grouped by the subsystem or pathway that their identifiers have in BiGG, VMH, KEGG or MetaCyc, so a group may be only a fragment of its pathway.

1. Hydroxymethylpyrimidine kinase (CTP)
   4-Amino-5-hydroxymethyl-2-methylpyrimidine + CTP => 4-Amino-2-methyl-5-phosphomethylpyrimidine + CDP + H+  (cytosol)
   Genes: WP_092243153.1

2. Hydroxymethylpyrimidine kinase (UTP)
   4-Amino-5-hydroxymethyl-2-methylpyrimidine + UTP => 4-Amino-2-methyl-5-phosphomethylpyrimidine + H+ + UDP  (cytosol)
   Genes: WP_092243153.1

3. Hydroxymethylpyrimidine kinase (GTP)
   4-Amino-5-hydroxymethyl-2-methylpyrimidine + GTP => 4-Amino-2-methyl-5-phosphomethylpyrimidine + GDP + H+  (cytosol)
   Genes: WP_092243153.1

4. 2C-methyl-D-erythritol 2,4 cyclodiphosphate dehydratase
   2-C-methyl-D-erythritol 2,4-cyclodiphosphate + H+ + Ferredoxin (reduced form 4:2) => 1-hydroxy-2-methyl-2-(E)-butenyl 4-diphosphate + H2O + Ferredoxin (oxidized form 4:2)  (cytosol)
   Genes: WP_092249131.1

5. Phosphopantothenate-cysteine ligase, EC 6.3.2.5
   D-4'-Phosphopantothenate + CTP + L-Cysteine => N-((R)-4-Phosphopantothenoyl)-L-cysteine + CDP + H+ + Phosphate  (cytosol)
   Genes: WP_092250642.1

Genes: WP_092243153.1, WP_092249131.1, WP_092250642.1

Subsystem: Vitamins and Cofactor Biosynthesis